Path2Models BMID000000142006: Biosynthesis of unsaturated fatty acids
Organism: Bifidobacterium animalis subsp. lactis BLC1
7 reactions and 6 genes.
The model assigns no subsystems; reactions are grouped by the KEGG pathway of their KEGG reaction, so a group may be only a fragment of its pathway. Arrows are two-way because the pipeline did not curate directions.

reaction | equation | compartment | EC | gene rule | PMID
MNXR36453_i: R07762 | CO(2) + 3-Oxostearoyl-[acp] + holo-[acyl-carrier protein] ⇌ carboxyacetyl-[acyl-carrier protein] + palmitoyl-[acyl-carrier protein] | intracellular | 2.3.1.179, 2.3.1.199, 2.3.1.41 | BLC1_0304 | -
MNXR192_i: R07763 | H(+) + 3-Oxostearoyl-[acp] + NADPH ⇌ 3-Hydroxyoctadecanoyl-[acp] + NADP(+) | intracellular | 1.1.1.100 | BLC1_0304 | -
MNXR148_i: R07764 | H2O + (2E)-Octadecenoyl-[acp] ⇌ 3-Hydroxyoctadecanoyl-[acp] | intracellular | 4.2.1.134 | BLC1_0304 | -
MNXR1839_i: R07765 | H(+) + NADH(2-) + (2E)-Octadecenoyl-[acp] ⇌ Octadecanoyl-[acyl-carrier protein] + NAD(+) | intracellular | 1.3.1.93 | BLC1_0304 | -
MNXR1990_i: Stearoyl-CoA hydrolase | H2O + stearoyl-CoA(4-) ⇌ H(+) + CoA + stearate | intracellular | 3.1.2.2, 3.1.2.20 | BLC1_0479 | -
MNXR1991_i: Oleoyl-CoA hydrolase | H2O + oleoyl-CoA(4-) ⇌ H(+) + CoA + oleate | intracellular | 3.1.2.-, 3.1.2.2, 3.1.2.20 | BLC1_0479 | -
MNXR1988_i: Palmitoyl-CoA hydrolase | H2O + palmitoyl-CoA ⇌ H(+) + palmitate + CoA | intracellular | 3.1.2.2, 3.1.2.22 | BLC1_0479 or BLC1_0651 or BLC1_0736 or BLC1_0863 or BLC1_1363 | -

Genes: BLC1_0304, BLC1_0479, BLC1_0651, BLC1_0736, BLC1_0863, BLC1_1363